Transport, ABC system in an organism or community that the file does not name
Subsystem of SRR9275469.asm1 (Gibbons-Lab/2021_microbiome_course_data), a genome-scale metabolic model of an organism or community that the file does not name. It holds 6 reactions and 6 genes.
The model file names no subsystems; reactions are grouped by the subsystem or pathway that their identifiers have in BiGG, VMH, KEGG or MetaCyc, so a group may be only a fragment of its pathway.

reaction | equation | compartment | EC | gene rule | PMID
4ABUTabcpp: GABA transport via ABC system  periplasm | 4-Aminobutanoate [periplasm] + ATP [cytosol] + H2O [cytosol] => 4-Aminobutanoate [cytosol] + ADP [cytosol] + H+ [cytosol] + Phosphate [cytosol] | several | - | k141_122_40 | -
CARNabcpp: Carnosine transport via ABC system  periplasm | ATP [cytosol] + L-Carnosine [periplasm] + H2O [cytosol] => ADP [cytosol] + L-Carnosine [cytosol] + H+ [cytosol] + Phosphate [cytosol] | several | - | - | -
PACALtabcpp: Phenylacetaldehyde transport via ABC system  periplasm | ATP [cytosol] + H2O [cytosol] + Phenylacetaldehyde [periplasm] => ADP [cytosol] + H+ [cytosol] + Phenylacetaldehyde [cytosol] + Phosphate [cytosol] | several | - | k141_134_49 | -
PEAtabcpp: Phenyl ethylamine transport via ABC system  periplasm | ATP [cytosol] + H2O [cytosol] + Phenethylamine [periplasm] => ADP [cytosol] + H+ [cytosol] + Phenethylamine [cytosol] + Phosphate [cytosol] | several | - | k141_134_49 | -
SHEME2abcpp: Siroheme transport via ABC system  periplasm to cytosol | ATP [cytosol] + H2O [cytosol] + Siroheme [periplasm] => ADP [cytosol] + H+ [cytosol] + Phosphate [cytosol] + Siroheme [cytosol] | several | - | k141_130_50 and k141_52_58 | -
UREAabcpp: Urea transport via ABC system (periplasm) | ATP [cytosol] + H2O [cytosol] + Urea [periplasm] => ADP [cytosol] + H+ [cytosol] + Phosphate [cytosol] + Urea [cytosol] | several | - | k141_102_54 or k141_52_35 | -

Genes: k141_122_40, k141_134_49, k141_130_50, k141_52_58, k141_102_54, k141_52_35